Tryptophan metabolism in Pseudomonas putida (strain BIRD-1)
Subsystem of Path2Models BMID000000142402, a genome-scale metabolic model of Pseudomonas putida (strain BIRD-1). It holds 16 reactions and 30 genes.
The model assigns no subsystems; reactions are grouped by the KEGG pathway of their KEGG reaction, so a group may be only a fragment of its pathway. Arrows are two-way because the pipeline did not curate directions.

1. (S)-3-Hydroxybutanoyl-CoA hydro-lyase, EC 4.2.1.-, 4.2.1.116, 4.2.1.17, 4.2.1.55
   H2O + crotonoyl-CoA(4-) <-> (S)-3-hydroxybutanoyl-CoA(4-)  (intracellular)
   Genes: PPUBIRD1_1790 or PPUBIRD1_2488 or PPUBIRD1_3434 or PPUBIRD1_3518 or PPUBIRD1_3766
   KEGG R03026

2. (S)-3-Hydroxybutanoyl-CoA:NAD+ oxidoreductase, EC 1.1.1.157, 1.1.1.211, 1.1.1.35
   H(+) + NADH(2-) + acetoacetyl-CoA(4-) <-> (S)-3-hydroxybutanoyl-CoA(4-) + NAD(+)  (intracellular)
   Genes: PPUBIRD1_3518 or PPUBIRD1_0331 or PPUBIRD1_2007 or PPUBIRD1_2451 or PPUBIRD1_2490
   KEGG R01975

3. 2-oxoadipate dehydrogenase complex, EC 1.2.1.52, 1.2.4.2, 1.8.1.4, 2.3.1.61
   CoA + 2-oxoadipate(2-) + NAD(+) <-> NADH(2-) + CO(2) + glutaryl-CoA(5-)  (intracellular)
   Genes: PPUBIRD1_1663
   KEGG R01933

4. Glutaryl-CoA:(acceptor) 2,3-oxidoreductase (decarboxylating), EC 1.3.8.6, 1.3.99.7
   CO(2) + crotonoyl-CoA(4-) + a reduced electron-transfer flavoprotein <-> Electron-transferring flavoprotein + glutaryl-CoA(5-)  (intracellular)
   Genes: PPUBIRD1_0188
   KEGG R02488

5. L-tryptophan:oxygen 2-oxidoreductase (decarboxylating), EC 1.13.12.3
   dioxygen + L-tryptophan zwitterion <-> CO(2) + H2O + indole-3-acetamide  (intracellular)
   Genes: PPUBIRD1_0418
   KEGG R00679

6. Indole-3-acetamide hydro-lyase, EC 4.2.1.84
   indole-3-acetamide <-> indole-3-acetonitrile + H2O  (intracellular)
   Genes: PPUBIRD1_2723 or PPUBIRD1_2724
   KEGG R04020

7. Indole-3-acetamide amidohydrolase, EC 3.5.1.4
   H2O + indole-3-acetamide <-> NH4(+) + indole-3-acetate  (intracellular)
   Genes: PPUBIRD1_2627 or PPUBIRD1_2722 or PPUBIRD1_2803 or PPUBIRD1_3049
   KEGG R03096

8. Indole-3-acetaldehyde:NAD+ oxidoreductase, EC 1.2.1.3
   H2O + indole-3-acetaldehyde + NAD(+) <-> 2 H(+) + NADH(2-) + indole-3-acetate  (intracellular)
   Genes: PPUBIRD1_2979 or PPUBIRD1_5052
   KEGG R02678

9. 5-Hydroxyindoleacetaldehyde:NAD+ oxidoreductase, EC 1.2.1.3
   2 H(+) + NADH(2-) + (5-hydroxyindol-3-yl)acetate <-> (5-hydroxyindol-3-yl)acetaldehyde + H2O + NAD(+)  (intracellular)
   Genes: PPUBIRD1_2979 or PPUBIRD1_5052
   KEGG R04903

10. 5-Hydroxytryptamine:oxygen oxidoreductase(deaminating)(flavin-containing), EC 1.4.3.21, 1.4.3.22, 1.4.3.4
   H(+) + H2O + serotonin + dioxygen <-> H(+) + (5-hydroxyindol-3-yl)acetaldehyde + NH4(+) + hydrogen peroxide  (intracellular)
   Genes: PPUBIRD1_4769
   KEGG R02908

11. 5-hydroxyindoleacetaldehyde:oxygen oxidoreductase, EC 1.2.3.1
   H(+) + (5-hydroxyindol-3-yl)acetate + hydrogen peroxide <-> (5-hydroxyindol-3-yl)acetaldehyde + H2O + dioxygen  (intracellular)
   Genes: PPUBIRD1_2979 or PPUBIRD1_5052
   KEGG R04904

12. R02670, EC 1.11.1.21, 1.11.1.6
   2 H(+) + 2 hydrogen peroxide + 2 superoxide + Cinnavalininate <-> 2 3-hydroxyanthranilate + 4 dioxygen  (intracellular)
   Genes: PPUBIRD1_0143 or PPUBIRD1_0518 or PPUBIRD1_2848 or PPUBIRD1_2060
   KEGG R02670

13. 5-Hydroxykynurenamine:oxygen oxidoreductase(deaminating)(flavin-containing), EC 1.4.3.4
   H2O + 5-hydroxykynurenamine + dioxygen <-> NH4(+) + H2O + hydrogen peroxide + quinoline-4,6-diol  (intracellular)
   Genes: PPUBIRD1_4769
   KEGG R04908

14. 3-Hydroxykynurenamine:oxygen oxidoreductase(deaminating)(flavin-containing), EC 1.4.3.4
   dioxygen + 3-Hydroxykynurenamine <-> NH4(+) + hydrogen peroxide + quinoline-4,8-diol  (intracellular)
   Genes: PPUBIRD1_4769
   KEGG R04907

15. Tryptamine:oxygen oxidoreductase(deaminating), EC 1.4.3.21, 1.4.3.22, 1.4.3.4
   H(+) + H2O + dioxygen + tryptaminium <-> H(+) + NH4(+) + hydrogen peroxide + indole-3-acetaldehyde  (intracellular)
   Genes: PPUBIRD1_4769
   KEGG R02173

16. Acetyl-CoA:acetyl-CoA C-acetyltransferase, EC 2.3.1.16, 2.3.1.9
   CoA + acetoacetyl-CoA(4-) <-> 2 acetyl-CoA(4-)  (intracellular)
   Genes: PPUBIRD1_0632 or PPUBIRD1_2008 or PPUBIRD1_3436 or PPUBIRD1_3599 or PPUBIRD1_4333
   KEGG R00238